Reactions with no subsystem in Mitsuokella multacida DSM 20544 (part 1 of 2)
Subsystem of . (ModelSEED/MicrobiomeNotebooks), a genome-scale metabolic model of Mitsuokella multacida DSM 20544. It holds 228 reactions and 207 genes.

reaction | equation | compartment | EC | gene rule | PMID
rxn05250_c0: FACOAL160(ISO) | ATP + CoA + fa6 -> PPi + AMP + fa6coa | cytosol | 6.2.1.3 | JACGKO_07395 or JACGKO_11445 | -
rxn05457_c0: [Acyl-carrier-protein] acetyltransferase | CoA + Myristoyl-ACP <-> Myristoyl-CoA + ACP | cytosol | - | JACGKO_02925 | -
rxn08017_c0: acyl-[acyl-carrier-protein] synthetase  (n-C16:1) | ATP + ACP + hexadecenoate -> PPi + AMP + 2 H+ + Hexadecenoyl-ACP | cytosol | 6.2.1.20 | JACGKO_02935 | -
rxn08020_c0: laurate-[acyl-carrier-protein] ligase | ATP + ddca + ACP -> PPi + AMP + H+ + Dodecanoyl-ACP | cytosol | 6.2.1.20 | JACGKO_02935 | -
rxn08546_c0: glycerol-3-phosphate acyltransferase (C12:0) | Glycerol-3-phosphate + Dodecanoyl-ACP -> ACP + 1-dodecanoyl-sn-glycerol 3-phosphate | cytosol | 2.3.1.15 | JACGKO_02935 | -
rxn08015_c0: acyl-[acyl-carrier-protein] synthetase  (n-C14:1) | ATP + ACP + tetradecenoate -> PPi + AMP + 2 H+ + Tetradecenoyl-ACP | cytosol | 6.2.1.20 | JACGKO_02935 | -
rxn08548_c0: glycerol-3-phosphate acyltransferase (C14:1) | 2 H+ + Glycerol-3-phosphate + Tetradecenoyl-ACP -> ACP + 1-tetradec-7-enoyl-sn-glycerol 3-phosphate | cytosol | 2.3.1.15 | JACGKO_02935 | -
bio1: GramNegativeBiomass | 0.0332 DNA + 0.6256 Protein + 0.2202 mRNA + 0.00548423 CoM + 0.00548423 5-O-({[(2S)-1-{[(1S)-1-carboxylato-4-{[(1S)-1-carboxylato-4-{[(1S)-1,3-dicarboxylatopropyl]amino}-4-oxobutyl]amino}-4-oxobutyl]amino}-1-oxopropan-2-yl]oxy}phosphinato)-1-deoxy-1-(8-hydroxy-2,4-dioxo-2H-pyrimido[4,5-b]quinolin-3-id-10(4H)-yl)-D-ribitol + 0.00548423 Calomide + 0.00548423 HTP + 0.00548423 Tetrahydrofolate + 0.00548423 Acetyl-CoA + 0.00548423 CoA + 0.00548423 NAD + 0.00548423 NADH + 0.00548423 NADP + 0.00548423 NADPH + 0.00548423 Succinyl-CoA + 0.00548423 methanofuran b + 0.00548423 Putrescine + 0.00548423 Spermidine + 0.00548423 ACP + 0.0106068 2,3-bis-O-geranylgeranyl-sn-glycero-1-phosphoethanolamine + 0.0106068 (2S)-2,3-bis{[(3R,7R,11R)-3,7,11,15-tetramethylhexadecyl]oxy}propyl (1S,2R,3S,4S,5R,6R)-2,3,4,6-tetrahydroxy-5-(phosphonatooxy)cyclohexyl phosphate + 0.0106068 2,3-O-diphytanyl-sn-glycero-1-phospho-myo-inositol + 0.0106068 2,3-O-phytanyl-sn-glycero-1-phosphoethanolamine + 0.0106068 (2S,8S,12E,16E,20E)-2-azaniumyl-13,17,21,25-tetramethyl-5-oxido-8-{[(2E,6E,10E)-3,7,11,15-tetramethylhexadeca-2,6,10,14-tetraen-1-yl]oxy}-4,6,10-trioxa-5-phosphahexacosa-12,16,20,24-tetraen-1-oate 5-oxide + 0.0106068 (2S,8S,13R,17R,21R)-2-azaniumyl-13,17,21,25-tetramethyl-5-oxido-8-{[(3R,7R,11R)-3,7,11,15-tetramethylhexadecyl]oxy}-4,6,10-trioxa-5-phosphahexacosan-1-oate 5-oxide + 0.00432681 UDP-glucose + 0.00432681 UDP-galactose + 0.00432681 UDP-N-acetyl-D-galactosamine + 0.00432681 UDPglucuronate + 40 ATP + 40 H2O -> 0.00548423 Dimethylbenzimidazole + 0.00548423 Cobinamide + 39.9945 ADP + 0.00548423 apo-ACP + 39.9945 Phosphate + 40 H+ + Biomass | cytosol | - | - | -
rxn12637_c0: aminopeptidase | H2O + gly-asp-L <-> Glycine + L-Aspartate | cytosol | 3.4.13.18 | JACGKO_04175 or JACGKO_05505 or JACGKO_12010 or JACGKO_12010 | -
rxn12846_c0: Gly-Phe aminopeptidase | H2O + Gly-Phe <-> Glycine + L-Phenylalanine | cytosol | 3.4.11.2 | JACGKO_04175 or JACGKO_05505 or JACGKO_12010 or JACGKO_12010 | -
rxn12641_c0: aminopeptidase | H2O + L-alanylglycine <-> Glycine + L-Alanine | cytosol | 3.4.13.18 | JACGKO_04175 or JACGKO_05505 or JACGKO_12010 or JACGKO_12010 | -
rxn12847_c0: Gly-Try aminopeptidase | H2O + Gly-Tyr <-> Glycine + L-Tyrosine | cytosol | 3.4.11.2 | JACGKO_04175 or JACGKO_05505 or JACGKO_12010 or JACGKO_12010 | -
rxn12646_c0: aminopeptidase | H2O + Gly-Gln <-> Glycine + L-Glutamine | cytosol | 3.4.13.18 | JACGKO_04175 or JACGKO_05505 or JACGKO_12010 or JACGKO_12010 | -
rxn12844_c0: Gly-Cys aminopeptidase | H2O + Gly-Cys <-> Glycine + L-Cysteine | cytosol | 3.4.11.2 | JACGKO_04175 or JACGKO_05505 or JACGKO_12010 or JACGKO_12010 | -
rxn12634_c0: methionyl aminopeptidase | H2O + gly-glu-L <-> L-Glutamate + Glycine | cytosol | - | JACGKO_04175 or JACGKO_05505 or JACGKO_12010 or JACGKO_12010 | -
rxn01210_c0: 10-Formyltetrahydrofolate:L-glutamate ligase (ADP-forming) | ATP + L-Glutamate + 10-Formyltetrahydrofolate -> ADP + Phosphate + H+ + 10-Formyl-THF-L-glutamate | cytosol | 6.3.2.12, 6.3.2.17 | JACGKO_08890 and JACGKO_08890 | -
rxn05296_c0: Protein synthesis (B. subtilis) | 0.760143 L-Alanine + 27.7021 H2O + 35.617 ATP + 0.437749 L-Arginine + 0.356744 L-Asparagine + 0.356744 L-Aspartate + 0.135503 L-Cysteine + 0.38947 L-Glutamine + 0.38947 L-Glutamate + 0.9066 Glycine + 0.140237 L-Histidine + 0.429905 L-Isoleucine + 0.666697 L-Leucine + 0.507799 L-Lysine + 0.227461 L-Methionine + 0.274117 L-Phenylalanine + 0.327128 L-Proline + 0.319284 L-Serine + 0.375405 L-Threonine + 0.0841142 L-Tryptophan + 0.204066 L-Tyrosine + 0.626262 L-Valine -> Protein + 35.617 ADP + 35.617 Phosphate + 35.617 H+ | cytosol | - | JACGKO_08270 and JACGKO_08280 and JACGKO_10835 and JACGKO_08250 and JACGKO_08285 and JACGKO_07675 and JACGKO_08315 and JACGKO_10355 and JACGKO_08265 and JACGKO_08290 and JACGKO_08220 and JACGKO_08305 and JACGKO_08325 and JACGKO_06675 and JACGKO_05610 and JACGKO_07585 and JACGKO_10845 and (JACGKO_03285 or JACGKO_09665) and JACGKO_04230 and JACGKO_08335 and JACGKO_02770 and JACGKO_11625 and JACGKO_08895 and (JACGKO_02900 or JACGKO_10700) and JACGKO_08310 and JACGKO_06925 and JACGKO_04830 and JACGKO_00905 and JACGKO_00820 and JACGKO_03510 and JACGKO_09905 and JACGKO_02555 and JACGKO_08330 and JACGKO_08245 and JACGKO_08300 and JACGKO_09830 and JACGKO_03315 and JACGKO_08295 and JACGKO_08355 and JACGKO_03245 and JACGKO_08205 and JACGKO_10275 and JACGKO_07390 and JACGKO_08275 and JACGKO_04535 and JACGKO_08360 and JACGKO_02760 and JACGKO_08210 and JACGKO_04235 and JACGKO_06190 and JACGKO_05995 and JACGKO_01980 and JACGKO_08260 and JACGKO_08340 and JACGKO_03505 and JACGKO_04210 and JACGKO_04540 and JACGKO_08255 and JACGKO_00470 and JACGKO_08215 and JACGKO_08990 and JACGKO_06185 and JACGKO_08320 and JACGKO_07680 and JACGKO_03350 and JACGKO_08240 and JACGKO_08940 and JACGKO_08195 and JACGKO_07375 and JACGKO_09175 and JACGKO_08985 and JACGKO_04225 and JACGKO_07380 and JACGKO_04240 and JACGKO_09615 and JACGKO_08365 and JACGKO_04530 | -
rxn12640_c0: methionyl aminopeptidase | H2O + ala-L-glu-L <-> L-Glutamate + L-Alanine | cytosol | - | JACGKO_04175 or JACGKO_05505 or JACGKO_12010 or JACGKO_12010 | -
rxn12644_c0: methionyl aminopeptidase | H2O + ala-L-Thr-L <-> L-Alanine + L-Threonine | cytosol | - | JACGKO_04175 or JACGKO_05505 or JACGKO_12010 or JACGKO_12010 | -
rxn12639_c0: aminopeptidase | H2O + Ala-Gln <-> L-Alanine + L-Glutamine | cytosol | 3.4.13.18 | JACGKO_05505 | -
rxn12633_c0: aminopeptidase | H2O + ala-L-asp-L <-> L-Alanine + L-Aspartate | cytosol | 3.4.13.18 | JACGKO_04175 or JACGKO_05505 or JACGKO_12010 or JACGKO_12010 | -
rxn12642_c0: aminopeptidase | H2O + Ala-His <-> L-Alanine + L-Histidine | cytosol | 3.4.13.18 | JACGKO_04175 or JACGKO_05505 or JACGKO_12010 or JACGKO_12010 | -
rxn12636_c0: methionyl aminopeptidase | H2O + H+ + met-L-ala-L <-> L-Alanine + L-Methionine | cytosol | - | JACGKO_04175 or JACGKO_05505 or JACGKO_12010 or JACGKO_12010 | -
rxn12635_c0: aminopeptidase | H2O + Gly-Met <-> Glycine + L-Methionine | cytosol | 3.4.13.18 | JACGKO_04175 or JACGKO_05505 or JACGKO_12010 or JACGKO_12010 | -
rxn12845_c0: Gly-Leu aminopeptidase | H2O + Gly-Leu <-> Glycine + L-Leucine | cytosol | 3.4.11.2 | JACGKO_04175 or JACGKO_05505 or JACGKO_12010 or JACGKO_12010 | -
rxn12645_c0: methionyl aminopeptidase | H2O + gly-asn-L <-> Glycine + L-Asparagine | cytosol | - | JACGKO_04175 or JACGKO_05505 or JACGKO_12010 or JACGKO_12010 | -
rxn01816_c0: O-Succinyl-L-homoserine succinate-lyase (adding cysteine) | Succinate + H+ + Cystathionine <-> L-Cysteine + O-Succinyl-L-homoserine | cytosol | 2.5.1.48 | JACGKO_02535 | -
rxn10424_c0: 7-mercaptoheptanoate synthase | 7-oxoheptanoic acid + NADH + H+ + L-Cysteine -> 7-mercaptoheptanoic acid + NAD + L-Serine | cytosol | - | - | -
rxn10231_c0: isohexadecanoyl-CDPdiacylglycerol-serine O-phosphatidyltransferase | L-Serine + CDP-1,2-diisohexadecanoylglycerol -> CMP + 2 H+ + Diisohexadecanoylphosphatidylserine | cytosol | 2.7.8.8 | JACGKO_06205 | -
rxn10237_c0: isohexadecanoyl-phosphatidylserine decarboxylase | 2 H+ + Diisohexadecanoylphosphatidylserine -> CO2 + Diisohexadecanoylphosphatidylethanolamine | cytosol | 4.1.1.65 | JACGKO_06200 | -
rxn10228_c0: isotetradecanoyl-CDPdiacylglycerol-serine O-phosphatidyltransferase | L-Serine + CDP-1,2-diisotetradecanoylglycerol -> CMP + 2 H+ + Diisotetradecanoylphosphatidylserine | cytosol | 2.7.8.8 | JACGKO_06205 | -
rxn10234_c0: isotetradecanoyl-phosphatidylserine decarboxylase | 2 H+ + Diisotetradecanoylphosphatidylserine -> CO2 + Diisotetradecanoylphosphatidylethanolamine | cytosol | 4.1.1.65 | JACGKO_06200 | -
rxn09206_c0: Phosphatidylserine syntase (n-C14:0) | L-Serine + CDP-1,2-ditetradecanoylglycerol -> CMP + 2 H+ + phosphatidylserine ditetradecanoyl | cytosol | 2.7.8.8 | JACGKO_06205 | -
rxn09198_c0: Phosphatidylserine decarboxylase (n-C14:0) | 2 H+ + phosphatidylserine ditetradecanoyl -> CO2 + phosphatidylethanolamine ditetradecanoyl | cytosol | 4.1.1.65 | JACGKO_06200 | -
rxn09209_c0: Phosphatidylserine syntase (n-C16:1) | L-Serine + CDP-1,2-dihexadec-9-enoylglycerol -> CMP + 2 H+ + phosphatidylserine dihexadec-9-enoyl | cytosol | 2.7.8.8 | JACGKO_06205 | -
rxn09201_c0: Phosphatidylserine decarboxylase (n-C16:1) | 2 H+ + phosphatidylserine dihexadec-9-enoyl -> CO2 + phosphatidylethanolamine dihexadec-9enoyl | cytosol | 4.1.1.65 | JACGKO_06200 | -
rxn10230_c0: anteisopentadecanoyl-CDPdiacylglycerol-serine O-phosphatidyltransferase | L-Serine + CDP-1,2-dianteisopentadecanoylglycerol -> CMP + 2 H+ + Dianteisopentadecanoylphosphatidylserine | cytosol | 2.7.8.8 | JACGKO_06205 | -
rxn10236_c0: anteisopentadecanoyl-phosphatidylserine decarboxylase | 2 H+ + Dianteisopentadecanoylphosphatidylserine -> CO2 + Dianteisopentadecanoylphosphatidylethanolamine | cytosol | 4.1.1.65 | JACGKO_06200 | -
rxn10227_c0: anteisoheptadecanoyl-CDPdiacylglycerol-serine O-phosphatidyltransferase | L-Serine + CDP-1,2-dianteisoheptadecanoylglycerol -> CMP + 2 H+ + Dianteisoheptadecanoylphosphatidylserine | cytosol | 2.7.8.8 | JACGKO_06205 | -
rxn10233_c0: anteisoheptadecanoyl-phosphatidylserine decarboxylase | 2 H+ + Dianteisoheptadecanoylphosphatidylserine -> CO2 + Dianteisoheptadecanoylphosphatidylethanolamine | cytosol | 4.1.1.65 | JACGKO_06200 | -
rxn09210_c0: Phosphatidylserine syntase (n-C18:0) | L-Serine + CDP-1,2-dioctadecanoylglycerol -> CMP + 2 H+ + phosphatidylserine dioctadecanoyl | cytosol | 2.7.8.8 | JACGKO_06205 | -
rxn09202_c0: Phosphatidylserine decarboxylase (n-C18:0) | 2 H+ + phosphatidylserine dioctadecanoyl -> CO2 + phosphatidylethanolamine dioctadecanoyl | cytosol | 4.1.1.65 | JACGKO_06200 | -
rxn09205_c0: Phosphatidylserine syntase (n-C12:0) | L-Serine + CDP-1,2-didodecanoylglycerol -> CMP + 2 H+ + phosphatidylserine didodecanoyl | cytosol | 2.7.8.8 | JACGKO_06205 | -
rxn09197_c0: Phosphatidylserine decarboxylase (n-C12:0) | 2 H+ + phosphatidylserine didodecanoyl -> CO2 + phosphatidylethanolamine didodecanoyl | cytosol | 4.1.1.65 | JACGKO_06200 | -
rxn10229_c0: isopentadecanoyl-CDPdiacylglycerol-serine O-phosphatidyltransferase | L-Serine + CDP-1,2-diisopentadecanoylglycerol -> CMP + 2 H+ + Diisopentadecanoylphosphatidylserine | cytosol | 2.7.8.8 | JACGKO_06205 | -
rxn10235_c0: isopentadecanoyl-phosphatidylserine decarboxylase | 2 H+ + Diisopentadecanoylphosphatidylserine -> CO2 + Diisopentadecanoylphosphatidylethanolamine | cytosol | 4.1.1.65 | JACGKO_06200 | -
rxn10226_c0: isoheptadecanoyl-CDPdiacylglycerol-serine O-phosphatidyltransferase | L-Serine + CDP-1,2-diisoheptadecanoylglycerol -> CMP + 2 H+ + Diisoheptadecanoylphosphatidylserine | cytosol | 2.7.8.8 | JACGKO_06205 | -
rxn10232_c0: isoheptadecanoyl-phosphatidylserine decarboxylase | 2 H+ + Diisoheptadecanoylphosphatidylserine -> CO2 + Diisoheptadecanoylphosphatidylethanolamine | cytosol | 4.1.1.65 | JACGKO_06200 | -
rxn09211_c0: Phosphatidylserine syntase (n-C18:1) | L-Serine + CDP-1,2-dioctadec-11-enoylglycerol -> CMP + 2 H+ + phosphatidylserine dioctadec-11-enoyl | cytosol | 2.7.8.8 | JACGKO_06205 | -
rxn09203_c0: Phosphatidylserine decarboxylase (n-C18:1) | 2 H+ + phosphatidylserine dioctadec-11-enoyl -> CO2 + phosphatidylethanolamine dioctadec-11-enoyl | cytosol | 4.1.1.65 | JACGKO_06200 | -
rxn09207_c0: Phosphatidylserine syntase (n-C14:1) | L-Serine + CDP-1,2-ditetradec-7-enoylglycerol -> CMP + 2 H+ + phosphatidylserine ditetradec-7-enoyl | cytosol | 2.7.8.8 | JACGKO_06205 | -
rxn09199_c0: Phosphatidylserine decarboxylase (n-C14:1) | 2 H+ + phosphatidylserine ditetradec-7-enoyl -> CO2 + phosphatidylethanolamine ditetradec-7-enoyl | cytosol | 4.1.1.65 | JACGKO_06200 | -
rxn09208_c0: Phosphatidylserine syntase (n-C16:0) | L-Serine + CDP-1,2-dihexadecanoylglycerol -> CMP + 2 H+ + phosphatidylserine dihexadecanoyl | cytosol | 2.7.8.8 | JACGKO_06205 | -
rxn09200_c0: Phosphatidylserine decarboxylase (n-C16:0) | 2 H+ + phosphatidylserine dihexadecanoyl -> CO2 + phosphatidylethanolamine dihexadecanoyl | cytosol | 4.1.1.65 | JACGKO_06200 | -
rxn09240_c0: Sulfate adenyltransferase | H2O + ATP + GTP + Sulfate -> Phosphate + PPi + GDP + H+ + APS | cytosol | - | JACGKO_03190 and JACGKO_03185 | -
sul00002_c0: sul00002_c | 6 H+ [cytosol] + Reducedferredoxin [cytosol] + 2 APS [cytosol] + 2 Cytochrome c2+ [cytosol] <-> 2 Sulfite [cytosol] + Oxidizedferredoxin [cytosol] + 2 H+ [extracellular] + 2 AMP [cytosol] + 2 Cytochrome c3+ [cytosol] | several | - | JACGKO_03180 and JACGKO_03175 | -
rxn07193_c0: 3-(indol-3-yl)pyruvate:ferredoxin oxidoreductase (decarboxylating,CoA-indole-acetylating) | CoA + Indolepyruvate + Oxidizedferredoxin <-> CO2 + S-2-(Indol-3-yl)acetyl-CoA + Reducedferredoxin | cytosol | 1.2.7.8 | JACGKO_01695 and JACGKO_01690 | -
rxn05759_c0: hydrogen:ferredoxin oxidoreductase | 2 H+ + 2 Reducedferredoxin <-> 2 Oxidizedferredoxin + H2 | cytosol | 1.12.7.2, 1.12.99.- | JACGKO_10270 | -
rxn41965_c0: Knallgas reaction | O2 + 2 H2 -> 2 H2O | cytosol | - | JACGKO_00400 and JACGKO_00395 | -
rxn10126_c0: succinate dehyrdogenase | FADH2 + Ubiquinone-8 -> FAD + H+ + Ubiquinol-8 | cytosol | - | (JACGKO_10150 or JACGKO_10290) and JACGKO_10155 and (JACGKO_10145 or JACGKO_10285) | -
rxn08084_c0: 1-tetradecanoyl-sn-glycerol 3-phosphate O-acyltransferase (n-C14:0) | H+ + Myristoyl-ACP + 1-tetradecanoyl-sn-glycerol 3-phosphate -> ACP + 1,2-ditetradecanoyl-sn-glycerol 3-phosphate | cytosol | 2.3.1.51 | JACGKO_04760 | -
rxn08307_c0: CDP-diacylglycerol synthetase (n-C14:0) | CTP + 1,2-ditetradecanoyl-sn-glycerol 3-phosphate -> PPi + H+ + CDP-1,2-ditetradecanoylglycerol | cytosol | 2.7.7.41 | JACGKO_02590 | -
rxn00816_c0: Lactose galactohydrolase | H2O + LACT <-> D-Glucose + Galactose | cytosol | 3.2.1.108, 3.2.1.23 | JACGKO_03565 or JACGKO_04285 | -
rxn08934_c0: Maltodextrin glucosidase (maltopentaose) | H2O + Maltopentaose <-> D-Glucose + Maltotetraose | cytosol | - | JACGKO_00555 | -
rxn08935_c0: Maltodextrin glucosidase (maltohexaose) | H2O + Maltohexaose <-> D-Glucose + Maltopentaose | cytosol | - | JACGKO_00555 | -
rxn08933_c0: Maltodextrin glucosidase (maltotetraose) | H2O + Maltotetraose <-> D-Glucose + Amylotriose | cytosol | - | JACGKO_03265 | -
rxn08936_c0: Maltodextrin glucosidase (maltoheptaose) | H2O + Maltoheptaose <-> D-Glucose + Maltohexaose | cytosol | - | JACGKO_03265 | -
rxn08129_c0: Amylomaltase (maltohexaose) | Maltose + Maltohexaose <-> D-Glucose + Maltoheptaose | cytosol | 2.4.1.25 | JACGKO_09355 | -
rxn08942_c0: Maltodextrin phosphorylase (maltohexaose) | Phosphate + Maltohexaose <-> Glucose-1-phosphate + Maltopentaose | cytosol | - | JACGKO_09370 | -
rxn08941_c0: Maltodextrin phosphorylase (maltopentaose) | Phosphate + Maltopentaose <-> Glucose-1-phosphate + Maltotetraose | cytosol | - | JACGKO_09370 | -
rxn05740_c0: 1,4-alpha-glucan-branching enzyme | Phosphate + Glycogen <-> Glucose-1-phosphate + glycogen(n-1) | cytosol | - | JACGKO_09370 | -
rxn08615_c0: glycogen synthase (ADPGlc) | ADPglucose + glycogen(n-1) <-> ADP + Glycogen | cytosol | 2.4.1.21 | JACGKO_09360 | -
rxn11944_c0: Methyltransferase | S-Adenosyl-L-methionine + Tetrahydropteroyltri-L-glutamate -> S-Adenosyl-homocysteine + H+ + 5-Methyltetrahydropteroyltri-L-glutamate | cytosol | 2.1.1.- | JACGKO_09860 | -
rxn04046_c0: Cobalt-precorrin-2 C(20)-methyltransferase | S-Adenosyl-L-methionine + 2 H+ + Cobalt-precorrin 2 <-> S-Adenosyl-homocysteine + Cobalt-precorrin 3 | cytosol | 2.1.1.151 | JACGKO_05300 | -
rxn04016_c0: S-adenosyl-L-methionine:(E)-prop-1-ene-1,2,3-tricarboxylate 2'-O-methyltransferase | S-Adenosyl-L-methionine + trans-Aconitate <-> S-Adenosyl-homocysteine + (E)-3-(Methoxycarbonyl)pent-2-enedioate | cytosol | 2.1.1.144 | JACGKO_11780 | -
rxn08296_c0: diacylglycerol kinase (n-C14:1) | ATP + 1,2-Diacyl-sn-glycerol ditetradec-7-enoyl -> ADP + 1,2-ditetradec-7-enoyl-sn-glycerol 3-phosphate | cytosol | 2.7.1.107 | JACGKO_07520 | -
rxn08308_c0: CDP-diacylglycerol synthetase (n-C14:1) | CTP + 1,2-ditetradec-7-enoyl-sn-glycerol 3-phosphate -> PPi + H+ + CDP-1,2-ditetradec-7-enoylglycerol | cytosol | 2.7.7.41 | JACGKO_02590 | -
rxn10254_c0: anteisoheptadecanoyl-Diacylglycerol kinase | ATP + 1,2-Dianteisoheptadecanoyl-sn-glycerol <-> ADP + 1,2-dianteisoheptadecanoyl-sn-glycerol 3-phosphate | cytosol | 2.7.1.107 | JACGKO_07520 | -
rxn10221_c0: anteisoheptadecanoyl-phosphatidate cytidylyltransferase | CTP + 1,2-dianteisoheptadecanoyl-sn-glycerol 3-phosphate -> PPi + H+ + CDP-1,2-dianteisoheptadecanoylglycerol | cytosol | 2.7.7.41 | JACGKO_02590 | -
rxn05733_c0: O3-acetyl-L-serine:thiosulfate 2-amino-2-carboxyethyltransferase (reducing, L-cysteine-forming) | H2S2O3 + O-Acetyl-L-serine + trdrd -> Acetate + H+ + Sulfite + L-Cysteine + trdox | cytosol | 2.5.1.47, 2.5.1.49 | JACGKO_00505 | -
rxn05401_c0: 13-methyl-3-oxo-tetra-decanoyl-ACP:NADP+ oxidoreductase | NADPH + H+ + 13-methyl-3-oxo-tetra-decanoyl-ACP <-> NADP + 13-methyl-3-hydroxy-tetra-decanoyl-ACP | cytosol | 1.1.1.0 | JACGKO_02930 | -
rxn03264_c0: ATP:L-selenomethione S-adenosyltransferase | H2O + ATP + Selenomethionine -> Phosphate + PPi + H+ + Se-Adenosylselenomethionine | cytosol | 2.5.1.6 | JACGKO_07260 | -
rxn05418_c0: 8-methyl-3-oxo-nonanoyl-ACP:NADP+ oxidoreductase | NADPH + H+ + 8-methyl-3-oxo-nonanoyl-ACP <-> NADP + 8-methyl-3-hydroxy-nonanoyl-ACP | cytosol | 1.1.1.0 | JACGKO_02930 | -
rxn10060_c0: NAD kinase (dTTP) | NAD + TTP -> NADP + H+ + dTDP | cytosol | 2.7.1.23 | JACGKO_05560 | -
rxn10307_c0: palmitoyl-lipoteichoic acid synthesis (n=24), linked, N-acetylglucosamine substituted | 24 UDP-N-acetylglucosamine + Palmitoyllipoteichoic acid (n=24), linked, unsubstituted <-> 24 UDP + Palmitoyllipoteichoic acid (n=24), linked, N-acetyl-D-glucosamine | cytosol | 2.7.8.- | JACGKO_01080 | -
rxn12638_c0: methionyl aminopeptidase | H2O + gly-pro-L -> Glycine + L-Proline | cytosol | - | JACGKO_04175 or JACGKO_05505 or JACGKO_12010 or JACGKO_12010 | -
rxn05248_c0: FACOAL150(anteiso) | ATP + CoA + fa4 -> PPi + AMP + fa4coa | cytosol | 6.2.1.3 | JACGKO_07395 or JACGKO_11445 | -
rxn08078_c0: N-Acetyl-D-glucosamine(anhydrous)N-Acetylmuramyl-tetrapeptide beta -1,4-N-acetylglucosaminidase | H2O + N-Acetyl-D-glucosamine(anhydrous)N-Acetylmuramyl-tetrapeptide <-> N-Acetyl-D-glucosamine + 1,6-anhydrous-N-Acetylmuramyl-tetrapeptide | cytosol | - | JACGKO_00640 | -
rxn08124_c0: anhydrous-N-Acetylmuramyl-tetrapeptide amidase | H2O + 1,6-anhydrous-N-Acetylmuramyl-tetrapeptide <-> L-alanine-D-glutamate-meso-2,6-diaminoheptanedioate-D-alanine + 1,6-anhydrous-N-Acetylmuramate | cytosol | - | JACGKO_02345 or JACGKO_05870 or JACGKO_07965 or JACGKO_08390 or JACGKO_09385 or JACGKO_09930 or JACGKO_10360 | -
rxn08076_c0: N-Acetyl-D-glucosamine(anhydrous)N-Acetylmuramyl-tetrapeptide amidase | H2O + N-Acetyl-D-glucosamine(anhydrous)N-Acetylmuramyl-tetrapeptide <-> L-alanine-D-glutamate-meso-2,6-diaminoheptanedioate-D-alanine + N-Acetyl-D-glucosamine(anhydrous)N-Acetylmuramic acid | cytosol | - | JACGKO_02345 or JACGKO_05870 or JACGKO_07965 or JACGKO_08390 or JACGKO_09385 or JACGKO_09930 or JACGKO_10360 | -
rxn08073_c0: N-Acetyl-D-glucosamine(anhydrous)N-Acetylmuramyl-tripeptide amidase | H2O + N-Acetyl-D-glucosamine(anhydrous)N-Acetylmuramyl-tripeptide <-> L-alanine-D-glutamate-meso-2,6-diaminoheptanedioate + N-Acetyl-D-glucosamine(anhydrous)N-Acetylmuramic acid | cytosol | - | JACGKO_02345 or JACGKO_05870 or JACGKO_07965 or JACGKO_08390 or JACGKO_09385 or JACGKO_09930 or JACGKO_10360 | -
rxn08123_c0: anhydrous-N-Acetylmuramyl-tripeptide amidase | H2O + 1,6-anhydrous-N-Acetylmuramyl-tripeptide <-> L-alanine-D-glutamate-meso-2,6-diaminoheptanedioate + 1,6-anhydrous-N-Acetylmuramate | cytosol | - | JACGKO_02345 or JACGKO_05870 or JACGKO_07965 or JACGKO_08390 or JACGKO_09385 or JACGKO_09930 or JACGKO_10360 | -
rxn10256_c0: isopentadecanoyl-Diacylglycerol kinase | ATP + 1,2-Diisopentadecanoyl-sn-glycerol <-> ADP + 1,2-diisopentadecanoyl-sn-glycerol 3-phosphate | cytosol | 2.7.1.107 | JACGKO_07520 | -
rxn10223_c0: isopentadecanoyl-phosphatidate cytidylyltransferase | CTP + 1,2-diisopentadecanoyl-sn-glycerol 3-phosphate -> PPi + H+ + CDP-1,2-diisopentadecanoylglycerol | cytosol | 2.7.7.41 | JACGKO_02590 | -
rxn10314_c0: anteisopentadecanoyl-lipoteichoic acid synthesis (n=24), linked, N-acetylglucosamine substituted | 24 UDP-N-acetylglucosamine + Anteisopentadecanoyllipoteichoic acid (n=24), linked, unsubstituted <-> 24 UDP + Anteisopentadecanoyllipoteichoic acid (n=24), linked, N-acetyl-D-glucosamine | cytosol | 2.7.8.- | JACGKO_01080 | -
rxn08300_c0: diacylglycerol kinase (n-C18:1) | ATP + 1,2-Diacyl-sn-glycerol dioctadec-11-enoyl <-> ADP + 1,2-dioctadec-11-enoyl-sn-glycerol 3-phosphate | cytosol | 2.7.1.107 | JACGKO_07520 | -
rxn08312_c0: CDP-diacylglycerol synthetase (n-C18:1) | CTP + 1,2-dioctadec-11-enoyl-sn-glycerol 3-phosphate -> PPi + H+ + CDP-1,2-dioctadec-11-enoylglycerol | cytosol | 2.7.7.41 | JACGKO_02590 | -
rxn08297_c0: diacylglycerol kinase (n-C16:0) | ATP + 1,2-Diacyl-sn-glycerol dihexadecanoyl -> ADP + 1,2-dihexadecanoyl-sn-glycerol 3-phosphate | cytosol | 2.7.1.107 | JACGKO_07520 | -
rxn08309_c0: CDP-diacylglycerol synthetase (n-C16:0) | CTP + 1,2-dihexadecanoyl-sn-glycerol 3-phosphate -> PPi + H+ + CDP-1,2-dihexadecanoylglycerol | cytosol | 2.7.7.41 | JACGKO_02590 | -
rxn05410_c0: 4-methyl-3-oxo-pentanoyl-ACP:NADP+ oxidoreductase | NADPH + H+ + 4-methyl-3-oxo-pentanoyl-ACP <-> NADP + 4-methyl-3-hydroxy-pentanoyl-ACP | cytosol | 1.1.1.0 | JACGKO_02930 | -
rxn05422_c0: 10-methyl-3-oxo-undecanoyl-ACP:NADP+ oxidoreductase | NADPH + H+ + 10-methyl-3-oxo-undecanoyl-ACP <-> NADP + 10-methyl-3-hydroxy-undecanoyl-ACP | cytosol | 1.1.1.0 | JACGKO_02930 | -
rxn05385_c0: 5-methyl-3-oxo-hexanoyl-ACP:NADP+ oxidoreductase | NADPH + H+ + 5-methyl-3-oxo-hexanoyl-ACP <-> NADP + 5-methyl-3-hydroxy-hexanoyl-ACP | cytosol | 1.1.1.0 | JACGKO_02930 | -
rxn05386_c0: 5-methyl-3-hydroxy-hexanoyl-ACP hydro-lyase | 5-methyl-3-hydroxy-hexanoyl-ACP <-> H2O + 5-methyl-trans-hex-2-enoyl-ACP | cytosol | 4.2.1.0 | JACGKO_00990 | -
rxn09562_c0: guanylate kinase (GMP:dATP) | H+ + dATP + GMP <-> GDP + dADP | cytosol | - | JACGKO_06550 | -
rxn01259_c0: Isomaltose 6-alpha-D-glucanohydrolase | H2O + Brachiose -> 2 D-Glucose | cytosol | 3.2.1.10 | JACGKO_03265 | -
rxn07976_c0: 3-hydroxyacyl-[acyl-carrier-protein] dehydratase (n-C12:1) | (R)-3-hydroxy-cis-dodec-5-enoyl-[acyl-carrier protein] <-> H2O + trans-3-cis-5-dodecenoyl-[acyl-carrier protein] | cytosol | 4.2.1.61 | JACGKO_00990 | -